Benzoate degradation in Vibrio harveyi (strain ATCC BAA-1116 / BB120)
Subsystem of Path2Models BMID000000141415, a genome-scale metabolic model of Vibrio harveyi (strain ATCC BAA-1116 / BB120). It holds 17 reactions and 19 genes.
The model assigns no subsystems; reactions are grouped by the KEGG pathway of their KEGG reaction, so a group may be only a fragment of its pathway. Arrows are two-way because the pipeline did not curate directions.

1. (S)-3-Hydroxybutanoyl-CoA hydro-lyase, EC 4.2.1.-, 4.2.1.116, 4.2.1.17, 4.2.1.55
   H2O + crotonoyl-CoA(4-) ⇌ (S)-3-hydroxybutanoyl-CoA(4-)  (intracellular)
   Genes: VIBHAR_00460 or VIBHAR_03120 or MetaCyc_GJCH_4464_MONOMER or MetaCyc_GJCH_4471_MONOMER or MetaCyc_GJCH_4472_MONOMER or MetaCyc_GJCH_5592_MONOMER
   KEGG R03026

2. (S)-3-Hydroxybutanoyl-CoA:NADP+ oxidoreductase, EC 1.1.1.157, 1.1.1.35
   H(+) + acetoacetyl-CoA(4-) + NADPH ⇌ (S)-3-hydroxybutanoyl-CoA(4-) + NADP(+)  (intracellular)
   Genes: VIBHAR_00460 or VIBHAR_03120
   KEGG R01976

3. Acetyl-CoA:acetyl-CoA C-acetyltransferase, EC 2.3.1.16, 2.3.1.9
   CoA + acetoacetyl-CoA(4-) ⇌ 2 acetyl-CoA(4-)  (intracellular)
   Genes: VIBHAR_01631 or VIBHAR_05366 or VIBHAR_05482
   KEGG R00238

4. Succinyl-CoA:acetyl-CoA C-acyltransferase, EC 2.3.1.-, 2.3.1.16, 2.3.1.174
   CoA + 3-oxoadipyl-CoA(5-) ⇌ acetyl-CoA(4-) + succinyl-CoA(5-)  (intracellular)
   Genes: VIBHAR_00459 or VIBHAR_03121
   KEGG R00829

5. acetaldehyde:NAD+ oxidoreductase (CoA-acetylating), EC 1.2.1.10
   H(+) + NADH(2-) + acetyl-CoA(4-) ⇌ CoA + acetaldehyde + NAD(+)  (intracellular)
   Genes: VIBHAR_03018 or MetaCyc_GJCH_4620_MONOMER
   KEGG R00228

6. 4-hydroxy-2-oxopentanoate pyruvate-lyase (acetaldehyde-forming), EC 4.1.3.39
   pyruvate + acetaldehyde ⇌ 4-hydroxy-2-oxopentanoate  (intracellular)
   KEGG R00750

7. R02601, EC 4.2.1.-, 4.2.1.80
   H2O + 2-Hydroxy-2,4-pentadienoate ⇌ 4-hydroxy-2-oxopentanoate  (intracellular)
   Genes: MetaCyc_GJCH_2169_MONOMER
   KEGG R02601

8. 2-Hydroxymuconate semialdehyde:NAD+ 6-oxidoreductase, EC 1.2.1.-, 1.2.1.32, 1.2.1.85
   2-Hydroxymuconate semialdehyde + H2O + NAD(+) ⇌ H(+) + NADH(2-) + (3E)-2-oxohex-3-enedioate  (intracellular)
   Genes: MetaCyc_GJCH_5165_MONOMER
   KEGG R02762

9. 4-Oxalocrotonate carboxy-lyase, EC 4.1.1.77
   H(+) + (3E)-2-oxohex-3-enedioate ⇌ CO(2) + 2-Hydroxy-2,4-pentadienoate  (intracellular)
   KEGG R02602

10. 4-Carboxymuconolactone carboxy-lyase, EC 4.1.1.44
   H(+) + 2-(carboxylatomethyl)-5-oxo-2,5-dihydro-2-furoate(2-) ⇌ CO(2) + 5-oxo-4,5-dihydro-2-furylacetate  (intracellular)
   KEGG R03470

11. 4-carboxymethylbut-3-en-4-olide enol-lactonohydrolase, EC 3.1.1.24
   H2O + 5-oxo-4,5-dihydro-2-furylacetate ⇌ H(+) + 3-oxoadipate  (intracellular)
   KEGG R02991

12. 5-oxo-2,5-dihydrofuran-2-acetate delta3-delat2-isomerase, EC 5.3.3.4
   5-oxo-2,5-dihydro-2-furylacetate ⇌ 5-oxo-4,5-dihydro-2-furylacetate  (intracellular)
   KEGG R04260, R06990

13. Protocatechuate:oxygen 3,4-oxidoreductase (decyclizing), EC 1.13.11.3
   2 H(+) + 3-carboxy-cis,cis-muconate(3-) ⇌ 3,4-dihydroxybenzoate + dioxygen  (intracellular)
   Genes: VIBHAR_05532 or MetaCyc_GJCH_4518_MONOMER
   KEGG R01631

14. Catechol:oxygen 1,2-oxidoreductase(decyclizing), EC 1.13.11.1
   2 H(+) + cis,cis-muconate ⇌ catechol + dioxygen  (intracellular)
   KEGG R00817

15. 2-Carboxy-2,5-dihydro-5-oxofuran-2-acetate lyase (decyclizing), EC 5.5.1.2
   H(+) + 3-carboxy-cis,cis-muconate(3-) ⇌ 2-(carboxylatomethyl)-5-oxo-2,5-dihydro-2-furoate(2-)  (intracellular)
   KEGG R03307

16. benzoate:CoA ligase (AMP-forming), EC 6.2.1.25
   diphosphate(3-) + AMP + benzoyl-CoA ⇌ CoA + benzoate + ATP  (intracellular)
   Genes: MetaCyc_GJCH_1369_MONOMER
   KEGG R01422

17. 2,5-Dihydro-5-oxofuran-2-acetate lyase (decyclizing), EC 5.5.1.1
   H(+) + cis,cis-muconate ⇌ 5-oxo-2,5-dihydro-2-furylacetate  (intracellular)
   Genes: MetaCyc_GJCH_5543_MONOMER
   KEGG R03959, R06989

Genes: VIBHAR_00460, VIBHAR_03120, MetaCyc_GJCH_4464_MONOMER, MetaCyc_GJCH_4471_MONOMER, MetaCyc_GJCH_4472_MONOMER, MetaCyc_GJCH_5592_MONOMER, VIBHAR_01631, VIBHAR_05366, VIBHAR_05482, VIBHAR_05532, MetaCyc_GJCH_4518_MONOMER, VIBHAR_00459, VIBHAR_03121, VIBHAR_03018, MetaCyc_GJCH_4620_MONOMER, MetaCyc_GJCH_5165_MONOMER, MetaCyc_GJCH_1369_MONOMER, MetaCyc_GJCH_5543_MONOMER, MetaCyc_GJCH_2169_MONOMER